978_or_mb1_mdr_rdr_dp_mb2_lib_bz_fix (JorgeAEP/JorgeEspejel_MasterThesis): Transport, Inner Membrane (part 1 of 2)
Organism: an organism or community that the file does not name
178 reactions and 126 genes.
The model file names no subsystems; reactions are grouped by the subsystem or pathway that their identifiers have in BiGG, VMH, KEGG or MetaCyc, so a group may be only a fragment of its pathway.

1. 1,2 diacylglycerol transport via flipping (periplasm to cytoplasm, n-C14:0)
   1,2-Diacyl-sn-glycerol (ditetradecanoyl, n-C14:0) [periplasm] => 1,2-Diacyl-sn-glycerol (ditetradecanoyl, n-C14:0) [cytosol]

2. 1,3-propanediol transporter (facilitated diffusion, periplasm)
   1,3-Propanediol [periplasm] <=> 1,3-Propanediol [cytosol]

3. 2 5 diketo D gluconate transport via proton symport  reversible  periplasm
   2,5-diketo-D-gluconate [periplasm] + H+ [periplasm] => 2,5-diketo-D-gluconate [cytosol] + H+ [cytosol]

4. 2-Acyl-sn-glycero-3-phosphatidate (n-C14:1) transporter via facilitated diffusion (periplasm)
   2-tetradec-7-enoyl-sn-glycerol 3-phosphate [periplasm] => 2-tetradec-7-enoyl-sn-glycerol 3-phosphate [cytosol]

5. 2-Acyl-sn-glycero-3-phosphatidate (n-C16:1) transporter via facilitated diffusion (periplasm)
   2-hexadec-9-enoyl-sn-glycerol 3-phosphate [periplasm] => 2-hexadec-9-enoyl-sn-glycerol 3-phosphate [cytosol]

6. 2-Acyl-sn-glycero-3-phosphoethanolamine (n-C12:0) transporter via facilitated diffusion (periplasm)
   2-Acyl-sn-glycero-3-phosphoethanolamine (n-C12:0) [periplasm] => 2-Acyl-sn-glycero-3-phosphoethanolamine (n-C12:0) [cytosol]

7. 2-Acyl-sn-glycero-3-phosphoethanolamine (n-C14:0) transporter via facilitated diffusion (periplasm)
   2-Acyl-sn-glycero-3-phosphoethanolamine (n-C14:0) [periplasm] => 2-Acyl-sn-glycero-3-phosphoethanolamine (n-C14:0) [cytosol]

8. 2-Acyl-sn-glycero-3-phosphoethanolamine (n-C14:1) transporter via facilitated diffusion (periplasm)
   2-Acyl-sn-glycero-3-phosphoethanolamine (n-C14:1) [periplasm] => 2-Acyl-sn-glycero-3-phosphoethanolamine (n-C14:1) [cytosol]

9. 2-Acyl-sn-glycero-3-phosphoethanolamine (n-C16:0) transporter via facilitated diffusion (periplasm)
   2-Acyl-sn-glycero-3-phosphoethanolamine (n-C16:0) [periplasm] => 2-Acyl-sn-glycero-3-phosphoethanolamine (n-C16:0) [cytosol]
   Genes: JMOCGI_03365

10. 2-Acyl-sn-glycero-3-phosphoethanolamine (n-C16:1) transporter via facilitated diffusion (periplasm)
   2-Acyl-sn-glycero-3-phosphoethanolamine (n-C16:1) [periplasm] => 2-Acyl-sn-glycero-3-phosphoethanolamine (n-C16:1) [cytosol]
   Genes: JMOCGI_03365

11. 2-Acyl-sn-glycero-3-phosphoethanolamine (n-C18:0) transporter via facilitated diffusion (periplasm)
   2-Acyl-sn-glycero-3-phosphoethanolamine (n-C18:0) [periplasm] => 2-Acyl-sn-glycero-3-phosphoethanolamine (n-C18:0) [cytosol]
   Genes: JMOCGI_03365

12. 2-Acyl-sn-glycero-3-phosphoethanolamine (n-C18:1) transporter via facilitated diffusion (periplasm)
   2-Acyl-sn-glycero-3-phosphoethanolamine (n-C18:1) [periplasm] => 2-Acyl-sn-glycero-3-phosphoethanolamine (n-C18:1) [cytosol]
   Genes: JMOCGI_03365

13. 2-Acyl-sn-glycero-3-phosphoglycerol (n-C12:0) transporter via facilitated diffusion (periplasm)
   2-Acyl-sn-glycero-3-phosphoglycerol (n-C12:0) [periplasm] => 2-Acyl-sn-glycero-3-phosphoglycerol (n-C12:0) [cytosol]

14. 2-Acyl-sn-glycero-3-phosphoglycerol (n-C14:1) transporter via facilitated diffusion (periplasm)
   2-Acyl-sn-glycero-3-phosphoglycerol (n-C14:1) [periplasm] => 2-Acyl-sn-glycero-3-phosphoglycerol (n-C14:1) [cytosol]

15. 2-Acyl-sn-glycero-3-phosphoglycerol (n-C16:0) transporter via facilitated diffusion (periplasm)
   2-Acyl-sn-glycero-3-phosphoglycerol (n-C16:0) [periplasm] => 2-Acyl-sn-glycero-3-phosphoglycerol (n-C16:0) [cytosol]
   Genes: JMOCGI_03365

16. 2-Acyl-sn-glycero-3-phosphoglycerol (n-C16:1) transporter via facilitated diffusion (periplasm)
   2-Acyl-sn-glycero-3-phosphoglycerol (n-C16:1) [periplasm] => 2-Acyl-sn-glycero-3-phosphoglycerol (n-C16:1) [cytosol]
   Genes: JMOCGI_03365

17. 2-Acyl-sn-glycero-3-phosphoglycerol (n-C18:0) transporter via facilitated diffusion (periplasm)
   2-Acyl-sn-glycero-3-phosphoglycerol (n-C18:0) [periplasm] => 2-Acyl-sn-glycero-3-phosphoglycerol (n-C18:0) [cytosol]
   Genes: JMOCGI_03365

18. 2-Acyl-sn-glycero-3-phosphoglycerol (n-C18:1) transporter via facilitated diffusion (periplasm)
   2-Acyl-sn-glycero-3-phosphoglycerol (n-C18:1) [periplasm] => 2-Acyl-sn-glycero-3-phosphoglycerol (n-C18:1) [cytosol]
   Genes: JMOCGI_03365

19. H+/Isovalerate symport (periplasm)
   3-Methylbutanoic acid [periplasm] + H+ [periplasm] => 3-Methylbutanoic acid [cytosol] + H+ [cytosol]
   Genes: JMOCGI_03043 or JMOCGI_03052

20. Na+/Isovalerate symport (periplasm)
   3-Methylbutanoic acid [periplasm] + Sodium [periplasm] => 3-Methylbutanoic acid [cytosol] + Sodium [cytosol]
   Genes: JMOCGI_03043 or JMOCGI_03052

21. 4 Oxopentanoate transport via Na symport
   4 Oxopentanoate [periplasm] + Sodium [periplasm] => 4 Oxopentanoate [cytosol] + Sodium [cytosol]

22. Acetaldehyde reversible transport (periplasm)
   Acetaldehyde [periplasm] <=> Acetaldehyde [cytosol]
   Genes: none (spontaneous)

23. O-Acetyl-L-serine export via facilitated transport
   O-Acetyl-L-serine [cytosol] => O-Acetyl-L-serine [periplasm]
   Genes: JMOCGI_00931

24. Acetate reversible transport via proton symport (periplasm)
   Acetate [periplasm] + H+ [periplasm] => Acetate [cytosol] + H+ [cytosol]
   Genes: JMOCGI_03043 or JMOCGI_03052

25. Na+/Acetate symport (periplasm)
   Acetate [periplasm] + Sodium [periplasm] => Acetate [cytosol] + Sodium [cytosol]
   Genes: JMOCGI_03043 or JMOCGI_03052

26. Adenine transport via proton symport (reversible) (periplasm)
   Adenine [periplasm] + H+ [periplasm] => Adenine [cytosol] + H+ [cytosol]
   Genes: JMOCGI_01739

27. AEP transport via ABC system periplasm
   2-Aminoethylphosphonate [periplasm] + ATP [cytosol] + H2O [cytosol] => 2-Aminoethylphosphonate [cytosol] + ADP [cytosol] + H+ [cytosol] + Phosphate [cytosol]
   Genes: JMOCGI_00238 or JMOCGI_01079 or JMOCGI_03300

28. Autoinducer-2 ABC transporter
   ATP [cytosol] + H2O [cytosol] + (2R,4S)-2-methyl-2,3,3,4-tetrahydroxytetrahydrofuran [periplasm] => ADP [cytosol] + H+ [cytosol] + (2R,4S)-2-methyl-2,3,3,4-tetrahydroxytetrahydrofuran [cytosol] + Phosphate [cytosol]
   Genes: JMOCGI_02890 and JMOCGI_02891 and JMOCGI_02892

29. D-alanyl-D-alanine (DalaDala) transport via ABC system (periplasm)
   D-Alanyl-D-alanine [periplasm] + ATP [cytosol] + H2O [cytosol] => ADP [cytosol] + D-Alanyl-D-alanine [cytosol] + H+ [cytosol] + Phosphate [cytosol]
   Genes: (JMOCGI_00337 and JMOCGI_00435) or (JMOCGI_00337 and JMOCGI_00437) or (JMOCGI_00337 and JMOCGI_02104) or (JMOCGI_00336 and JMOCGI_00337 and JMOCGI_02104) or (JMOCGI_00337 and JMOCGI_00435 and JMOCGI_00437)

30. L-alanine transport via ABC system (periplasm)
   L-Alanine [periplasm] + ATP [cytosol] + H2O [cytosol] => ADP [cytosol] + L-Alanine [cytosol] + H+ [cytosol] + Phosphate [cytosol]
   Genes: (JMOCGI_01659 and JMOCGI_01660 and JMOCGI_01662) or (JMOCGI_01660 and JMOCGI_01857 and JMOCGI_01936) or (JMOCGI_01660 and JMOCGI_01935 and JMOCGI_01936) or (JMOCGI_01660 and JMOCGI_01857 and JMOCGI_01936 and JMOCGI_04679) or (JMOCGI_01660 and JMOCGI_01935 and JMOCGI_01936 and JMOCGI_04679) or (JMOCGI_04675 and JMOCGI_04676 and JMOCGI_04677 and JMOCGI_04678 and JMOCGI_04679)

31. Allantoin transport in via proton symport (periplasm)
   Allantoin [periplasm] + H+ [periplasm] => Allantoin [cytosol] + H+ [cytosol]
   Genes: JMOCGI_03987

32. Arginine/agmatine antiport (periplasm)
   Agmatine [cytosol] + L-Arginine [periplasm] <=> Agmatine [periplasm] + L-Arginine [cytosol]

33. L-arginine transport via ABC system (periplasm), EC 3.6.3.21
   L-Arginine [periplasm] + ATP [cytosol] + H2O [cytosol] => ADP [cytosol] + L-Arginine [cytosol] + H+ [cytosol] + Phosphate [cytosol]
   Genes: JMOCGI_03670 or (JMOCGI_02480 and JMOCGI_02673)

34. Arsenite transporter via sodium antiport (periplasm)
   Arsenite [cytosol] + Sodium [periplasm] => Arsenite [periplasm] + Sodium [cytosol]
   Genes: JMOCGI_00601

35. Arsenite efflux via ATP hydrolysis (periplasm), EC 3.6.3.16
   Arsenite [cytosol] + ATP [cytosol] + H2O [cytosol] => ADP [cytosol] + Arsenite [periplasm] + H+ [cytosol] + Phosphate [cytosol]
   Genes: JMOCGI_01130 or JMOCGI_03957

36. L-aspartate transport via ABC system (periplasm), EC 3.6.3.21
   L-Aspartate [periplasm] + ATP [cytosol] + H2O [cytosol] => ADP [cytosol] + L-Aspartate [cytosol] + H+ [cytosol] + Phosphate [cytosol]
   Genes: JMOCGI_03667 or JMOCGI_03670 or (JMOCGI_03667 and JMOCGI_03670) or (JMOCGI_03668 and JMOCGI_03670)

37. Succinate:aspartate antiporter (periplasm)
   L-Aspartate [periplasm] + Succinate [cytosol] <=> L-Aspartate [cytosol] + Succinate [periplasm]

38. Tartrate/succinate antiporter (periplasm)
   Succinate [cytosol] + L-tartrate [periplasm] <=> Succinate [periplasm] + L-tartrate [cytosol]

39. Butanesulfonate transport via ABC system (periplasm)
   ATP [cytosol] + Butanesulfonate [periplasm] + H2O [cytosol] => ADP [cytosol] + Butanesulfonate [cytosol] + H+ [cytosol] + Phosphate [cytosol]
   Genes: JMOCGI_01217 or JMOCGI_01248 or JMOCGI_04330 or JMOCGI_04331 or (JMOCGI_01248 and JMOCGI_01250) or (JMOCGI_01248 and JMOCGI_04976) or (JMOCGI_01248 and JMOCGI_01250 and JMOCGI_04976) or (JMOCGI_01248 and JMOCGI_04975 and JMOCGI_04976) or (JMOCGI_04974 and JMOCGI_04975 and JMOCGI_04976)

40. Butyrate transport via proton symport, reversible (periplasm)
   Butyrate (n-C4:0) [periplasm] + H+ [periplasm] => Butyrate (n-C4:0) [cytosol] + H+ [cytosol]
   Genes: JMOCGI_03043 or JMOCGI_03052

41. Butyrate transport via sodium symport (periplasm)
   Butyrate (n-C4:0) [periplasm] + Sodium [periplasm] => Butyrate (n-C4:0) [cytosol] + Sodium [cytosol]
   Genes: JMOCGI_03043 or JMOCGI_03052

42. Catechol transport via diffusion   periplasm
   Catechol [periplasm] <=> Catechol [cytosol]

43. Cadmium (Cd+2) transport out via proton antiport (periplasm)
   Cadmium [cytosol] + H+ [periplasm] + Potassium [periplasm] => Cadmium [periplasm] + H+ [cytosol] + Potassium [cytosol]
   Genes: JMOCGI_01412

44. L-Cysteinylglycine (Cys-Gly) transport via ABC system (periplasm)
   ATP [cytosol] + Cys Gly [periplasm] + H2O [cytosol] => ADP [cytosol] + Cys Gly [cytosol] + H+ [cytosol] + Phosphate [cytosol]
   Genes: (JMOCGI_00337 and JMOCGI_00435) or (JMOCGI_00337 and JMOCGI_00437) or (JMOCGI_00337 and JMOCGI_00435 and JMOCGI_00437)

45. CO2 transporter via diffusion (periplasm)
   CO2 [periplasm] <=> CO2 [cytosol]
   Genes: none (spontaneous)

46. Cobalt transport out via proton antiporter (periplasm)
   Co2+ [cytosol] + H+ [periplasm] + Potassium [periplasm] => Co2+ [periplasm] + H+ [cytosol] + Potassium [cytosol]
   Genes: JMOCGI_01412

47. Cretinine transport via proton symport  reversible  periplasm
   Creatinine [periplasm] + H+ [periplasm] => Creatinine [cytosol] + H+ [cytosol]

48. Copper transport via ABC system (periplasm), EC 3.6.3.4
   ATP [cytosol] + Copper [periplasm] + H2O [cytosol] => ADP [cytosol] + Copper [cytosol] + H+ [cytosol] + Phosphate [cytosol]
   Genes: JMOCGI_00806 and JMOCGI_00807 and JMOCGI_00808

49. Cyanate transport via proton symport  periplasm
   Hydrogen cyanide [periplasm] + H+ [periplasm] => Hydrogen cyanide [cytosol] + H+ [cytosol]
   Genes: JMOCGI_04205

50. Cytidine transport in via proton symport (periplasm)
   Cytidine [periplasm] + H+ [periplasm] => Cytidine [cytosol] + H+ [cytosol]

51. Co transport via diffusion (periplasm to cytosol)
   Carbon monoxide [periplasm] <=> Carbon monoxide [cytosol]
   Genes: none (spontaneous)

52. D-alanine transport via ABC peptide transporter
   D-Alanine [periplasm] + ATP [cytosol] + H2O [cytosol] => ADP [cytosol] + D-Alanine [cytosol] + H+ [cytosol] + Phosphate [cytosol]
   Genes: JMOCGI_01662 and JMOCGI_01663 and JMOCGI_01856

53. Ethanesulfonate transport via ABC system (periplasm)
   ATP [cytosol] + Ethanesulfonate [periplasm] + H2O [cytosol] => ADP [cytosol] + Ethanesulfonate [cytosol] + H+ [cytosol] + Phosphate [cytosol]
   Genes: JMOCGI_01248 or JMOCGI_04330 or JMOCGI_04331 or (JMOCGI_01248 and JMOCGI_01250) or (JMOCGI_01248 and JMOCGI_04976) or (JMOCGI_01248 and JMOCGI_01250 and JMOCGI_04976) or (JMOCGI_01248 and JMOCGI_04975 and JMOCGI_04976) or (JMOCGI_04974 and JMOCGI_04975 and JMOCGI_04976)

54. Formaldehyde transport via diffusion (periplasm)
   Formaldehyde [periplasm] <=> Formaldehyde [cytosol]
   Genes: none (spontaneous)

55. Iron (II) transport via ABC system (GTP) (periplasm)
   Fe2+ [periplasm] + GTP [cytosol] + H2O [cytosol] => Fe2+ [cytosol] + GDP [cytosol] + H+ [cytosol] + Phosphate [cytosol]
   Genes: JMOCGI_00033 or JMOCGI_03970

56. Iron (III) transport via ABC system (GTP) (periplasm)
   Iron (Fe3+) [periplasm] + GTP [cytosol] + H2O [cytosol] => Iron (Fe3+) [cytosol] + GDP [cytosol] + H+ [cytosol] + Phosphate [cytosol]
   Genes: JMOCGI_00033

57. Enterochelin transport2 via ABC system periplasm
   ATP [cytosol] + Enterochelin [cytosol] + H2O [cytosol] => ADP [cytosol] + Enterochelin [periplasm] + H+ [cytosol] + Phosphate [cytosol]
   Genes: JMOCGI_01308

58. Enterochelin transport (secretion)
   Enterochelin [cytosol] + H+ [periplasm] => Enterochelin [periplasm] + H+ [cytosol]
   Genes: JMOCGI_02242

59. Formamide transport
   Formamide [cytosol] <=> Formamide [periplasm]

60. D-fructose transport via PEP:Pyr PTS (periplasm)
   D-Fructose [periplasm] + Phosphoenolpyruvate [cytosol] => D-Fructose 1-phosphate [cytosol] + Pyruvate [cytosol]
   Genes: JMOCGI_04484

61. Sn-glycerol-3-phosphocholine transport via ABC system (periplasm)
   ATP [cytosol] + Sn-Glycero-3-phosphocholine [periplasm] + H2O [cytosol] => ADP [cytosol] + Sn-Glycero-3-phosphocholine [cytosol] + H+ [cytosol] + Phosphate [cytosol]
   Genes: JMOCGI_02351 or (JMOCGI_01079 and JMOCGI_02351) or (JMOCGI_01900 and JMOCGI_02351)

62. Sn-glycerol-3-phosphoethanolamine transport via ABC system (periplasm)
   ATP [cytosol] + Sn-Glycero-3-phosphoethanolamine [periplasm] + H2O [cytosol] => ADP [cytosol] + Sn-Glycero-3-phosphoethanolamine [cytosol] + H+ [cytosol] + Phosphate [cytosol]
   Genes: JMOCGI_02351 or (JMOCGI_01079 and JMOCGI_02351) or (JMOCGI_01900 and JMOCGI_02351)

63. D-galactose transport via ABC system (periplasm), EC 3.6.3.17
   ATP [cytosol] + D-Galactose [periplasm] + H2O [cytosol] => ADP [cytosol] + D-Galactose [cytosol] + H+ [cytosol] + Phosphate [cytosol]
   Genes: JMOCGI_01581 or JMOCGI_03699 or (JMOCGI_02917 and JMOCGI_02919 and JMOCGI_02920) or (JMOCGI_02918 and JMOCGI_02919 and JMOCGI_02920) or (JMOCGI_02917 and JMOCGI_02918 and JMOCGI_02919 and JMOCGI_02920)

64. D-gluconate transport via proton symport, reversible (periplasm)
   D-Gluconate [periplasm] + H+ [periplasm] => D-Gluconate [cytosol] + H+ [cytosol]
   Genes: JMOCGI_03746

65. D-glucuronate transport via proton symport, reversible (periplasm)
   D-Glucuronate [periplasm] + H+ [periplasm] => D-Glucuronate [cytosol] + H+ [cytosol]
   Genes: JMOCGI_02882 or JMOCGI_04765

66. D-glucose transport via ABC system (periplasm), EC 3.6.3.17
   ATP [cytosol] + D-Glucose [periplasm] + H2O [cytosol] => ADP [cytosol] + D-Glucose [cytosol] + H+ [cytosol] + Phosphate [cytosol]
   Genes: JMOCGI_01581 or JMOCGI_03699

67. L-glutamine transport via ABC system (periplasm), EC 3.6.3.21
   ATP [cytosol] + L-Glutamine [periplasm] + H2O [cytosol] => ADP [cytosol] + L-Glutamine [cytosol] + H+ [cytosol] + Phosphate [cytosol]
   Genes: (JMOCGI_02480 and JMOCGI_02482) or (JMOCGI_02480 and JMOCGI_02673) or (JMOCGI_02482 and JMOCGI_03670)

68. 4-aminobutyrate/glutamate antiport (periplasm)
   4-Aminobutanoate [cytosol] + L-Glutamate [periplasm] <=> 4-Aminobutanoate [periplasm] + L-Glutamate [cytosol]

69. L-glutamate transport via ABC system (periplasm), EC 3.6.3.21
   ATP [cytosol] + L-Glutamate [periplasm] + H2O [cytosol] => ADP [cytosol] + L-Glutamate [cytosol] + H+ [cytosol] + Phosphate [cytosol]
   Genes: JMOCGI_03667 or JMOCGI_03670 or (JMOCGI_03667 and JMOCGI_03670) or (JMOCGI_03668 and JMOCGI_03670)

70. Sn-Glycerol 2-phosphate transport via ABC system (periplasm)
   ATP [cytosol] + Glycerol 2-phosphate [periplasm] + H2O [cytosol] => ADP [cytosol] + Glycerol 2-phosphate [cytosol] + H+ [cytosol] + Phosphate [cytosol]
   Genes: JMOCGI_02351

71. Sn-Glycerol 3-phosphate transport via ABC system (periplasm), EC 3.6.3.20
   ATP [cytosol] + Glycerol 3-phosphate [periplasm] + H2O [cytosol] => ADP [cytosol] + Glycerol 3-phosphate [cytosol] + H+ [cytosol] + Phosphate [cytosol]
   Genes: JMOCGI_02351 or (JMOCGI_01079 and JMOCGI_02351) or (JMOCGI_01900 and JMOCGI_02351)

72. Glycerol transport via channel (periplasm)
   Glycerol [cytosol] <=> Glycerol [periplasm]
   Genes: JMOCGI_04416 (can also be spontaneous)

73. Guanosine transport in via proton symport (periplasm)
   Guanosine [periplasm] + H+ [periplasm] => Guanosine [cytosol] + H+ [cytosol]

74. H2O transport via diffusion (periplasm)
   H2O [periplasm] <=> H2O [cytosol]
   Genes: JMOCGI_01527 (can also be spontaneous)

75. Hydrogen transport diffusion (periplasm)
   Hydrogen [periplasm] <=> Hydrogen [cytosol]
   Genes: none (spontaneous)

76. Mercury  Hg2  transport via diffusion  periplasm to cytoplasm
   Mercury charged 2 [periplasm] => Mercury charged 2 [cytosol]

77. H+/K+ gastric/non-gastric P-ATPase and ABC ATPase (periplasm), EC 3.6.3.10, 3.6.3.12
   ATP [cytosol] + H2O [cytosol] + Potassium [periplasm] => ADP [cytosol] + H+ [periplasm] + Potassium [cytosol] + Phosphate [cytosol]
   Genes: JMOCGI_02798

78. L-homoserineserine efflux via proton symport
   H+ [periplasm] + L-Homoserine [cytosol] => H+ [cytosol] + L-Homoserine [periplasm]
   Genes: JMOCGI_04154 or JMOCGI_04242

79. Citrate transport via sodium symport  periplasm
   Isocitrate [periplasm] + Sodium [periplasm] => Isocitrate [cytosol] + Sodium [cytosol]
   Genes: JMOCGI_00555 and JMOCGI_03102

80. Isocitrate transport periplasm
   Isocitrate [periplasm] => Isocitrate [cytosol]
   Genes: JMOCGI_00555 and JMOCGI_03102

81. L-isoleucine transport via ABC system (periplasm)
   ATP [cytosol] + H2O [cytosol] + L-Isoleucine [periplasm] => ADP [cytosol] + H+ [cytosol] + L-Isoleucine [cytosol] + Phosphate [cytosol]
   Genes: JMOCGI_03670 or (JMOCGI_01659 and JMOCGI_01660 and JMOCGI_01662) or (JMOCGI_01660 and JMOCGI_01857 and JMOCGI_01936) or (JMOCGI_01660 and JMOCGI_01935 and JMOCGI_01936) or (JMOCGI_01662 and JMOCGI_01663 and JMOCGI_01856) or (JMOCGI_01660 and JMOCGI_01661 and JMOCGI_01662 and JMOCGI_02812) or (JMOCGI_01660 and JMOCGI_01857 and JMOCGI_01936 and JMOCGI_04679) or (JMOCGI_01660 and JMOCGI_01935 and JMOCGI_01936 and JMOCGI_04679)

82. Isethionate transport via ABC system (periplasm)
   ATP [cytosol] + H2O [cytosol] + Isethionic acid [periplasm] => ADP [cytosol] + H+ [cytosol] + Isethionic acid [cytosol] + Phosphate [cytosol]
   Genes: JMOCGI_01217 or JMOCGI_01248 or JMOCGI_04330 or JMOCGI_04331 or (JMOCGI_01248 and JMOCGI_01250) or (JMOCGI_01248 and JMOCGI_04976) or (JMOCGI_01248 and JMOCGI_01250 and JMOCGI_04976) or (JMOCGI_01248 and JMOCGI_04975 and JMOCGI_04976) or (JMOCGI_04974 and JMOCGI_04975 and JMOCGI_04976)

83. Lactose transport via proton aniport (periplasm)
   H+ [periplasm] + Lactose [cytosol] => H+ [cytosol] + Lactose [periplasm]
   Genes: JMOCGI_01520 or JMOCGI_04423

84. Maltohexaose transport via ABC system (periplasm)
   ATP [cytosol] + H2O [cytosol] + Maltohexaose [periplasm] => ADP [cytosol] + H+ [cytosol] + Maltohexaose [cytosol] + Phosphate [cytosol]
   Genes: JMOCGI_03638

85. Methanol reversible transport via diffusion (periplasm)
   Methanol [periplasm] <=> Methanol [cytosol]
   Genes: none (spontaneous)

86. Mannitol transport via PEP:Pyr PTS (periplasm)
   D-Mannitol [periplasm] + Phosphoenolpyruvate [cytosol] => D-Mannitol 1-phosphate [cytosol] + Pyruvate [cytosol]
   Genes: JMOCGI_04511

87. Ammonia transport out via proton antiport
   H+ [periplasm] + Ammonium [cytosol] => H+ [cytosol] + Ammonium [periplasm]
   Genes: JMOCGI_01131

88. Nickel transport out via antiport (periplasm)
   H+ [periplasm] + Potassium [periplasm] + Nickel [cytosol] => H+ [cytosol] + Potassium [cytosol] + Nickel [periplasm]
   Genes: JMOCGI_01412

89. Phosphatidate transport via ABC system (n-C12:0, periplasm)
   ATP [cytosol] + H2O [cytosol] + 1,2-didodecanoyl-sn-glycerol 3-phosphate [cytosol] => ADP [cytosol] + H+ [cytosol] + 1,2-didodecanoyl-sn-glycerol 3-phosphate [periplasm] + Phosphate [cytosol]
   Genes: JMOCGI_00255 or JMOCGI_03549

90. Phosphatidate transport via ABC system (n-C14:1, periplasm)
   ATP [cytosol] + H2O [cytosol] + 1,2-ditetradec-7-enoyl-sn-glycerol 3-phosphate [cytosol] => ADP [cytosol] + H+ [cytosol] + 1,2-ditetradec-7-enoyl-sn-glycerol 3-phosphate [periplasm] + Phosphate [cytosol]
   Genes: JMOCGI_00255 or JMOCGI_03549

91. Phosphatidate transport via ABC system (n-C16:0, periplasm)
   ATP [cytosol] + H2O [cytosol] + 1,2-dihexadecanoyl-sn-glycerol 3-phosphate [cytosol] => ADP [cytosol] + H+ [cytosol] + 1,2-dihexadecanoyl-sn-glycerol 3-phosphate [periplasm] + Phosphate [cytosol]
   Genes: JMOCGI_00255 or JMOCGI_03549

92. Phosphatidate transport via ABC system (n-C16:1, periplasm)
   ATP [cytosol] + H2O [cytosol] + 1,2-dihexadec-9-enoyl-sn-glycerol 3-phosphate [cytosol] => ADP [cytosol] + H+ [cytosol] + 1,2-dihexadec-9-enoyl-sn-glycerol 3-phosphate [periplasm] + Phosphate [cytosol]
   Genes: JMOCGI_00255 or JMOCGI_03549